# Cardiolipin Biosynthesis CL(14:0/22:5(7Z,10Z,13Z,16Z,19Z)/18:4(6Z,9Z,12Z,15Z)/16:1(9Z)) (SMP0299249)

Organism: Mus musculus
Category: Metabolite Pathway / Metabolic

## Summary
Cardiolipin (CL) is an important component of the inner mitochondrial membrane where it constitutes about 20% of the total lipid composition. It is essential for the optimal function of numerous enzymes that are involved in mitochondrial energy metabolism (Wikipedia). Cardiolipin biosynthesis occurs mainly in the mitochondria, but there also exists an alternative synthesis route for CDP-diacylglycerol that takes place in the endoplasmic reticulum. This second route may supplement this pathway. All membrane-localized enzymes are coloured dark green in the image. First, dihydroxyacetone phosphate (or glycerone phosphate) from glycolysis is used by the cytosolic enzyme glycerol-3-phosphate dehydrogenase [NAD(+)] to synthesize sn-glycerol 3-phosphate. Second, the mitochondrial outer membrane enzyme glycerol-3-phosphate acyltransferase esterifies an acyl-group to the sn-1 position of sn-glycerol 3-phosphate to form 1-acyl-sn-glycerol 3-phosphate (lysophosphatidic acid or LPA). Third, the enzyme 1-acyl-sn-glycerol-3-phosphate acyltransferase converts LPA into phosphatidic acid (PA or 1,2-diacyl-sn-glycerol 3-phosphate) by esterifying an acyl-group to the sn-2 position of the glycerol backbone. PA is then transferred to the inner mitochondrial membrane to continue cardiolipin synthesis. Fourth, magnesium-dependent phosphatidate cytidylyltransferase catalyzes the conversion of PA into CDP-diacylglycerol. Fifth, CDP-diacylglycerol--glycerol-3-phosphate 3-phosphatidyltransferase synthesizes phosphatidylglycerophosphate (PGP). Sixth, phosphatidylglycerophosphatase and protein-tyrosine phosphatase dephosphorylates PGP to form phosphatidylglycerol (PG). Last, cardiolipin synthase catalyzes the synthesis of cardiolipin by transferring a phosphatidyl group from a second CDP-diacylglycerol to PG. It requires a divalent metal cation cofactor.

## References
PMID 3027100, PMID 3755721, PMID 3015943, PMID 1721057, PMID 16682971, PMID 16141072